Fatty acid biosynthesis in Campylobacter jejuni subsp jejuni 86605
Subsystem of AGORA2 Campylobacter jejuni subsp jejuni 86605, a genome-scale metabolic model of Campylobacter jejuni subsp jejuni 86605, version 2.01. It holds 3 reactions and 1 gene.

1. 3-Hydroxy-OPC4-CoA :NAD+ Oxidoreductase (HOPC4OR)
   3-Hydroxy-OPC4-CoA + NAD+ <=> 3-Oxo-OPC4-CoA + H+ + NADH  (cytosol)
   Genes: WP_002874744.1

2. 3-Hydroxy-OPC6-CoA:NAD+ Oxidoreductase (HOPC6OR)
   3-Hydroxy-OPC6-CoA + NAD+ <=> 3-Oxo-OPC6-CoA + H+ + NADH  (cytosol)
   Genes: WP_002874744.1

3. 3-Hydroxy-OPC8-CoA:NAD+ Oxidoreductase (HOPC8OR)
   3-Hydroxy-OPC8-CoA + NAD+ <=> 3-Oxo-OPC8-CoA + H+ + NADH  (cytosol)
   Genes: WP_002874744.1